D-Amino acid metabolism - Streptococcus pyogenes MGAS315 (serotype M3)
KEGG pathway spg00470
Organism: Streptococcus pyogenes MGAS315 (serotype M3) (Prokaryotes > Bacteria > Bacilli > Streptococcus)
The steps and any description are KEGG's general ones. This genome's genes are matched to them by orthology.
Class: Metabolism > Metabolism of other amino acids

Reactions
* L-Alanine <=> D-Alanine (R00401, EC 5.1.1.1). Catalysed by alanine racemase: alr (SpyM3_1563).
* D-Alanine => D-Alanyl-D-alanine. ATP + 2 D-Alanine <=> ADP + Orthophosphate + D-Alanyl-D-alanine (R01150, EC 6.3.2.4). Catalysed by D-alanine-D-alanine ligase: ddlA (SpyM3_1084).
* D-Alanine => O-D-Alanyl-poly(ribitol phosphate). ATP + D-Alanine + Poly(ribitol phosphate) <=> AMP + Diphosphate + O-D-Alanyl-poly(ribitol phosphate) (R02718, EC 6.1.1.13). Catalysed by D-alanine--poly(phosphoribitol) ligase subunit 1: dltA (SpyM3_0994); D-alanine--poly(phosphoribitol) ligase subunit 2: dltC (SpyM3_0992).
* D-Glutamate => UDP-N-acetylmuramoyl-L-alanyl-D-glutamate. ATP + UDP-N-acetylmuramoyl-L-alanine + D-Glutamate <=> ADP + Orthophosphate + UDP-N-acetylmuramoyl-L-alanyl-D-glutamate (R02783, EC 6.3.2.9). Catalysed by UDP-N-acetylmuramoylalanine--D-glutamate ligase: murD (SpyM3_1176).
* L-Glutamate <=> D-Glutamate (R00260, EC 5.1.1.3). Catalysed by glutamate racemase: glr (SpyM3_0262).

Compounds on the reference map, across all species
Pyruvate; L-Glutamate; 2-Oxoglutarate; Oxaloacetate; Glycine; L-Alanine; L-Lysine; L-Aspartate; L-Arginine; L-Glutamine; L-Serine; L-Methionine; L-Ornithine; L-Phenylalanine; Acetaldehyde; L-Cysteine; D-Alanine; Putrescine; L-Histidine; L-Proline; Phenylpyruvate; L-Threonine; D-Glutamate; D-Aspartate; 5-Aminopentanoate; 2,5-Dioxopentanoate; D-Ornithine; N-Acetyl-L-glutamate; LL-2,6-Diaminoheptanedioate; meso-2,6-Diaminoheptanedioate; UDP-N-acetylmuramoyl-L-alanyl-D-glutamate; D-Lysine; D-Serine; D-Proline; D-Arginine; D-Cysteine; D-Glutamine; D-Threonine; D-Methionine; D-Alanyl-D-alanine; 5-Amino-2-oxopentanoic acid; Hydroxyproline; 4-Methylthio-2-oxobutanoic acid; Bacitracin; Cadaverine; D-Lombricine; 5-Oxo-D-proline; D-Phenylalanine; N-Phospho-D-lombricine; 6-Amino-2-oxohexanoate; 2-Amino-4-oxopentanoic acid; cis-4-Hydroxy-D-proline; 1-Pyrroline-2-carboxylate; 5-Guanidino-2-oxopentanoate; 5-D-Glutamyl-D-glutamyl-peptide; (2R,4S)-2,4-Diaminopentanoate; O-D-Alanyl-poly(ribitol phosphate); 1-Pyrroline-4-hydroxy-2-carboxylate; D-Alanyl-alanyl-poly(glycerolphosphate); (2R,5S)-2,5-Diaminohexanoate; N-Acetyl-D-phenylalanine; 2-Amino-5-oxohexanoate; Linatine; 2-Oxo-4-hydroxy-5-aminovalerate; Pyrrole-2-carboxylate; D-Histidine; Staphylopine; (2S)-2-Amino-4-{[(1R)-1-carboxy-2-(1H-imidazol-4-yl)ethyl]amino}butanoate; N-Acetyl-D-glutamate

Related pathways
* Glycolysis / Gluconeogenesis; Citrate cycle (TCA cycle); Alanine, aspartate and glutamate metabolism; Glycine, serine and threonine metabolism; Cysteine and methionine metabolism; Lysine degradation; Arginine and proline metabolism; Histidine metabolism; Peptidoglycan biosynthesis; Pyruvate metabolism
